A KEGG organism pathway
Organism: Methylocapsa sp. D3K7 (Prokaryotes > Bacteria > Alphaproteobacteria > Methylocapsa) (part 1 of 2)
Projected from a reference pathway through KEGG orthologs, so not all of it need apply to this organism.

## Reaction sequence 1
Step 1: Pyruvate <=> (S)-2-Acetolactate. (S)-2-Acetolactate + CO2 <=> 2 Pyruvate (R00226, EC 2.2.1.6). Catalysed by acetolactate synthase I/II/III large subunit: QEV83_02745, QEV83_02785; acetolactate synthase I/III small subunit: ilvN (QEV83_02780).
Step 2: (S)-2-Acetolactate <=> 3-Hydroxy-3-methyl-2-oxobutanoic acid (R05071, EC 1.1.1.86). Catalysed by ketol-acid reductoisomerase: ilvC (QEV83_02765).
Step 3: 3-Hydroxy-3-methyl-2-oxobutanoic acid <=> (R)-2,3-Dihydroxy-3-methylbutanoate. (R)-2,3-Dihydroxy-3-methylbutanoate + NADP+ <=> 3-Hydroxy-3-methyl-2-oxobutanoic acid + NADPH + H+ (R04440, EC 1.1.1.86). Catalysed by ketol-acid reductoisomerase: ilvC.
Alternative to steps 2-3: (S)-2-Acetolactate => (R)-2,3-Dihydroxy-3-methylbutanoate. (R)-2,3-Dihydroxy-3-methylbutanoate + NADP+ <=> (S)-2-Acetolactate + NADPH + H+ (R04439, EC 1.1.1.86). Catalysed by ketol-acid reductoisomerase: ilvC.
Step 4: (R)-2,3-Dihydroxy-3-methylbutanoate <=> 3-Methyl-2-oxobutanoic acid. (R)-2,3-Dihydroxy-3-methylbutanoate <=> 3-Methyl-2-oxobutanoic acid + H2O (R04441, EC 4.2.1.9). Catalysed by dihydroxy-acid dehydratase: ilvD (QEV83_07060).
Step 5: 3-Methyl-2-oxobutanoic acid <=> L-Valine. L-Valine + 2-Oxoglutarate <=> 3-Methyl-2-oxobutanoic acid + L-Glutamate (R01214, EC 2.6.1.42). Catalysed by branched-chain amino acid aminotransferase: QEV83_10225, QEV83_11715.
Step 6: New starting compound: 2-Oxobutanoate <=> (S)-2-Aceto-2-hydroxybutanoate. Pyruvate + 2-Oxobutanoate <=> (S)-2-Aceto-2-hydroxybutanoate + CO2 (R08648, EC 2.2.1.6). Catalysed by acetolactate synthase I/II/III large subunit: QEV83_02745, QEV83_02785; acetolactate synthase I/III small subunit: ilvN.
Step 7: (S)-2-Aceto-2-hydroxybutanoate <=> (R)-3-Hydroxy-3-methyl-2-oxopentanoate (R05069, EC 1.1.1.86). Catalysed by ketol-acid reductoisomerase: ilvC.
Step 8: (R)-3-Hydroxy-3-methyl-2-oxopentanoate <=> (R)-2,3-Dihydroxy-3-methylpentanoate. (R)-2,3-Dihydroxy-3-methylpentanoate + NADP+ <=> (R)-3-Hydroxy-3-methyl-2-oxopentanoate + NADPH + H+ (R05068, EC 1.1.1.86). Catalysed by ketol-acid reductoisomerase: ilvC.
Step 9: (R)-2,3-Dihydroxy-3-methylpentanoate <=> (S)-3-Methyl-2-oxopentanoic acid. (R)-2,3-Dihydroxy-3-methylpentanoate <=> (S)-3-Methyl-2-oxopentanoic acid + H2O (R05070, EC 4.2.1.9). Catalysed by dihydroxy-acid dehydratase: ilvD.
Step 10: (S)-3-Methyl-2-oxopentanoic acid <=> L-Isoleucine. L-Isoleucine + 2-Oxoglutarate <=> (S)-3-Methyl-2-oxopentanoic acid + L-Glutamate (R02199, EC 2.6.1.42). Catalysed by branched-chain amino acid aminotransferase: QEV83_10225, QEV83_11715.

## Reaction sequence 2
Step 1: 5-Phospho-alpha-D-ribose 1-diphosphate <=> 1-(5-Phospho-D-ribosyl)-ATP. 1-(5-Phospho-D-ribosyl)-ATP + Diphosphate <=> ATP + 5-Phospho-alpha-D-ribose 1-diphosphate (R01071, EC 2.4.2.17). Catalysed by ATP phosphoribosyltransferase: hisG (QEV83_00455); ATP phosphoribosyltransferase regulatory subunit: QEV83_00450.
Step 2: 1-(5-Phospho-D-ribosyl)-ATP <=> Phosphoribosyl-AMP. 1-(5-Phospho-D-ribosyl)-ATP + H2O <=> Phosphoribosyl-AMP + Diphosphate (R04035, EC 3.6.1.31). Catalysed by phosphoribosyl-ATP pyrophosphohydrolase: QEV83_12210.
Step 3: Phosphoribosyl-AMP <=> 5-(5-Phospho-D-ribosylaminoformimino)-1-(5-phosphoribosyl)-imidazole-4-carboxamide. Phosphoribosyl-AMP + H2O <=> 5-(5-Phospho-D-ribosylaminoformimino)-1-(5-phosphoribosyl)-imidazole-4-carboxamide (R04037, EC 3.5.4.19). Catalysed by phosphoribosyl-AMP cyclohydrolase: hisI (QEV83_15565).
Step 4: 5-(5-Phospho-D-ribosylaminoformimino)-1-(5-phosphoribosyl)-imidazole-4-carboxamide <=> N-(5'-Phospho-D-1'-ribulosylformimino)-5-amino-1-(5''-phospho-D-ribosyl)-4-imidazolecarboxamide (R04640, EC 5.3.1.16). Catalysed by phosphoribosylformimino-5-aminoimidazole carboxamide ribotide isomerase: QEV83_11750, hisA (QEV83_12220).
Step 5: N-(5'-Phospho-D-1'-ribulosylformimino)-5-amino-1-(5''-phospho-D-ribosyl)-4-imidazolecarboxamide <=> D-erythro-1-(Imidazol-4-yl)glycerol 3-phosphate. N-(5'-Phospho-D-1'-ribulosylformimino)-5-amino-1-(5''-phospho-D-ribosyl)-4-imidazolecarboxamide + L-Glutamine <=> D-erythro-1-(Imidazol-4-yl)glycerol 3-phosphate + 1-(5'-Phosphoribosyl)-5-amino-4-imidazolecarboxamide + L-Glutamate (R04558, EC 4.3.2.10). Catalysed by imidazole glycerol-phosphate synthase subunit HisF: hisF (QEV83_12215); imidazole glycerol-phosphate synthase subunit HisH: hisH (QEV83_12225).
Step 6: D-erythro-1-(Imidazol-4-yl)glycerol 3-phosphate <=> 3-(Imidazol-4-yl)-2-oxopropyl phosphate. D-erythro-1-(Imidazol-4-yl)glycerol 3-phosphate <=> 3-(Imidazol-4-yl)-2-oxopropyl phosphate + H2O (R03457, EC 4.2.1.19). Catalysed by imidazoleglycerol-phosphate dehydratase: hisB (QEV83_12240).
Step 7: 3-(Imidazol-4-yl)-2-oxopropyl phosphate <=> L-Histidinol phosphate. L-Histidinol phosphate + 2-Oxoglutarate <=> 3-(Imidazol-4-yl)-2-oxopropyl phosphate + L-Glutamate (R03243, EC 2.6.1.9). Catalysed by histidinol-phosphate aminotransferase: QEV83_06255.
Step 8: L-Histidinol phosphate <=> L-Histidinol. L-Histidinol phosphate + H2O <=> L-Histidinol + Orthophosphate (R03013, EC 3.1.3.15). Catalysed by histidinol-phosphatase: hisN (QEV83_06370).
Step 9: L-Histidinol <=> L-Histidinal. L-Histidinol + NAD+ <=> L-Histidinal + NADH + H+ (R03012, EC 1.1.1.23). Catalysed by histidinol dehydrogenase: hisD (QEV83_04215).
Step 10: L-Histidinal <=> L-Histidine. L-Histidinal + H2O + NAD+ <=> L-Histidine + NADH + H+ (R01163, EC 1.1.1.23). Catalysed by histidinol dehydrogenase: hisD.

## Reaction sequence 3
Step 1: Phosphoenolpyruvate + D-Erythrose 4-phosphate <=> 2-Dehydro-3-deoxy-D-arabino-heptonate 7-phosphate. Phosphoenolpyruvate + D-Erythrose 4-phosphate + H2O <=> 2-Dehydro-3-deoxy-D-arabino-heptonate 7-phosphate + Orthophosphate (R01826, EC 2.5.1.54). Catalysed by 3-deoxy-7-phosphoheptulonate synthase: QEV83_18570.
Step 2: 2-Dehydro-3-deoxy-D-arabino-heptonate 7-phosphate <=> 3-Dehydroquinate. 2-Dehydro-3-deoxy-D-arabino-heptonate 7-phosphate <=> 3-Dehydroquinate + Orthophosphate (R03083, EC 4.2.3.4). Catalysed by shikimate kinase / 3-dehydroquinate synthase: aroB (QEV83_15130).
Step 3: 3-Dehydroquinate <=> 3-Dehydroshikimate. 3-Dehydroquinate <=> 3-Dehydroshikimate + H2O (R03084, EC 4.2.1.10). Catalysed by 3-dehydroquinate dehydratase II: aroQ (QEV83_19340).
Step 4: 3-Dehydroshikimate <=> Shikimate. Shikimate + NADP+ <=> 3-Dehydroshikimate + NADPH + H+ (R02413, EC 1.1.1.25). Catalysed by shikimate dehydrogenase: QEV83_12170.
Step 5: Shikimate <=> Shikimate 3-phosphate. ATP + Shikimate <=> ADP + Shikimate 3-phosphate (R02412, EC 2.7.1.71). Catalysed by shikimate kinase / 3-dehydroquinate synthase: aroB.
Step 6: Shikimate 3-phosphate <=> 5-O-(1-Carboxyvinyl)-3-phosphoshikimate. Phosphoenolpyruvate + Shikimate 3-phosphate <=> Orthophosphate + 5-O-(1-Carboxyvinyl)-3-phosphoshikimate (R03460, EC 2.5.1.19). Catalysed by 3-phosphoshikimate 1-carboxyvinyltransferase: aroA (QEV83_02835).
Step 7: 5-O-(1-Carboxyvinyl)-3-phosphoshikimate <=> Chorismate. 5-O-(1-Carboxyvinyl)-3-phosphoshikimate <=> Chorismate + Orthophosphate (R01714, EC 4.2.3.5). Catalysed by chorismate synthase: aroC (QEV83_14650).

## Reaction sequence 4
Step 1: Chorismate <=> Anthranilate. Chorismate + Ammonia <=> Anthranilate + Pyruvate + H2O (R00985, EC 4.1.3.27). Catalysed by anthranilate synthase component I: trpE (QEV83_14090); anthranilate synthase component II: QEV83_14120. Alternatively: Chorismate + L-Glutamine <=> Anthranilate + Pyruvate + L-Glutamate (R00986, EC 4.1.3.27). Catalysed by anthranilate synthase component I: trpE; anthranilate synthase component II: QEV83_14120.
Step 2: Anthranilate <=> N-(5-Phospho-D-ribosyl)anthranilate. N-(5-Phospho-D-ribosyl)anthranilate + Diphosphate <=> Anthranilate + 5-Phospho-alpha-D-ribose 1-diphosphate (R01073, EC 2.4.2.18). Catalysed by anthranilate phosphoribosyltransferase: trpD (QEV83_14125).
Step 3: N-(5-Phospho-D-ribosyl)anthranilate <=> 1-(2-Carboxyphenylamino)-1-deoxy-D-ribulose 5-phosphate (R03509, EC 5.3.1.24). Catalysed by phosphoribosylanthranilate isomerase: QEV83_05240.
Step 4: 1-(2-Carboxyphenylamino)-1-deoxy-D-ribulose 5-phosphate <=> Indoleglycerol phosphate. 1-(2-Carboxyphenylamino)-1-deoxy-D-ribulose 5-phosphate <=> Indoleglycerol phosphate + CO2 + H2O (R03508, EC 4.1.1.48). Catalysed by indole-3-glycerol phosphate synthase: QEV83_13240, trpC (QEV83_14130).
Step 5: Indoleglycerol phosphate <=> L-Tryptophan. L-Serine + Indoleglycerol phosphate <=> L-Tryptophan + D-Glyceraldehyde 3-phosphate + H2O (R02722, EC 4.2.1.20). Catalysed by tryptophan synthase alpha chain: trpA (QEV83_16770); tryptophan synthase beta chain: trpB (QEV83_05235).

## Reaction sequence 5
Step 1: Acetyl-CoA + Oxaloacetate <=> Citrate. Citrate + CoA <=> Acetyl-CoA + H2O + Oxaloacetate (R00351, EC 2.3.3.1). Catalysed by citrate synthase: gltA (QEV83_11985).
Step 2: Citrate <=> cis-Aconitate. Citrate <=> cis-Aconitate + H2O (R01325, EC 4.2.1.3). Catalysed by aconitate hydratase: acnA (QEV83_14025).
Step 3: cis-Aconitate <=> Isocitrate. Isocitrate <=> cis-Aconitate + H2O (R01900, EC 4.2.1.3). Catalysed by aconitate hydratase: acnA.
Step 4: Isocitrate <=> Glyoxylate. Isocitrate <=> Succinate + Glyoxylate (R00479, EC 4.1.3.1). Catalysed by isocitrate/methylisocitrate lyase: QEV83_10105.
Step 5: Acetyl-CoA + Glyoxylate <=> (S)-Malate. (S)-Malate + CoA <=> Acetyl-CoA + H2O + Glyoxylate (R00472, EC 2.3.3.9). Catalysed by malate synthase: QEV83_16755.
Step 6: (S)-Malate <=> Oxaloacetate. (S)-Malate + NAD+ <=> Oxaloacetate + NADH + H+ (R00342, EC 1.1.1.37). Catalysed by malate dehydrogenase: mdh (QEV83_10045).

## Reaction sequence 6
Step 1: L-Aspartate <=> 4-Phospho-L-aspartate. ATP + L-Aspartate <=> ADP + 4-Phospho-L-aspartate (R00480, EC 2.7.2.4). Catalysed by aspartate kinase: QEV83_02365.
Step 2: 4-Phospho-L-aspartate <=> L-Aspartate 4-semialdehyde. L-Aspartate 4-semialdehyde + Orthophosphate + NADP+ <=> 4-Phospho-L-aspartate + NADPH + H+ (R02291, EC 1.2.1.11). Catalysed by aspartate-semialdehyde dehydrogenase: QEV83_11660.
Step 3: L-Aspartate 4-semialdehyde <=> L-Homoserine. L-Homoserine + NAD+ <=> L-Aspartate 4-semialdehyde + NADH + H+ (R01773, EC 1.1.1.3). Catalysed by homoserine dehydrogenase: QEV83_15440. Alternatively: L-Homoserine + NADP+ <=> L-Aspartate 4-semialdehyde + NADPH + H+ (R01775, EC 1.1.1.3). Catalysed by homoserine dehydrogenase: QEV83_15440.
Step 4: L-Homoserine <=> O-Phospho-L-homoserine. ATP + L-Homoserine <=> ADP + O-Phospho-L-homoserine (R01771, EC 2.7.1.39). Catalysed by homoserine kinase type II: QEV83_15525.
Step 5: O-Phospho-L-homoserine <=> L-Threonine. O-Phospho-L-homoserine + H2O <=> L-Threonine + Orthophosphate (R01466, EC 4.2.3.1). Catalysed by threonine synthase: thrC (QEV83_01690).

## Reaction sequence 7
Step 1: Ammonia <=> L-Glutamine. ATP + L-Glutamate + Ammonia <=> ADP + Orthophosphate + L-Glutamine (R00253, EC 6.3.1.2). Catalysed by glutamine synthetase: QEV83_06755, glnA (QEV83_06765).
Step 2: L-Glutamine <=> Carbamoyl phosphate. 2 ATP + L-Glutamine + HCO3- + H2O <=> 2 ADP + Orthophosphate + L-Glutamate + Carbamoyl phosphate (R00575, EC 6.3.5.5). Catalysed by carbamoyl-phosphate synthase large subunit: carB (QEV83_02035); carbamoyl-phosphate synthase small subunit: carA (QEV83_00650).
Step 3: Carbamoyl phosphate <=> L-Citrulline. Carbamoyl phosphate + L-Ornithine <=> Orthophosphate + L-Citrulline (R01398, EC 2.1.3.3). Catalysed by ornithine carbamoyltransferase: argF (QEV83_16045).
Step 4: L-Citrulline <=> N-(L-Arginino)succinate. ATP + L-Citrulline + L-Aspartate <=> AMP + Diphosphate + N-(L-Arginino)succinate (R01954, EC 6.3.4.5). Catalysed by argininosuccinate synthase: QEV83_04415.
Step 5: N-(L-Arginino)succinate <=> L-Arginine. N-(L-Arginino)succinate <=> Fumarate + L-Arginine (R01086, EC 4.3.2.1). Catalysed by argininosuccinate lyase: QEV83_11375, argH (QEV83_13685).
Step 6: L-Arginine <=> CO2 + Ammonia. L-Arginine + 2 H2O <=> L-Ornithine + CO2 + 2 Ammonia (R13308, EC 3.5.3.27). Catalysed by arginine dihydrolase: QEV83_00305.

## Reaction sequence 8
Step 1: 3-Methyl-2-oxobutanoic acid + Acetyl-CoA <=> alpha-Isopropylmalate. alpha-Isopropylmalate + CoA <=> Acetyl-CoA + 3-Methyl-2-oxobutanoic acid + H2O (R01213, EC 2.3.3.13). Catalysed by 2-isopropylmalate synthase: QEV83_08345, cimA (QEV83_09735).
Step 2: alpha-Isopropylmalate <=> (2R,3S)-3-Isopropylmalate. alpha-Isopropylmalate <=> 2-Isopropylmaleate + H2O (R03968, EC 4.2.1.33). Catalysed by 3-isopropylmalate/(R)-2-methylmalate dehydratase large subunit: leuC (QEV83_00120); 3-isopropylmalate/(R)-2-methylmalate dehydratase small subunit: leuD (QEV83_08380). Then: (2R,3S)-3-Isopropylmalate <=> 2-Isopropylmaleate + H2O (R04001, EC 4.2.1.33). Catalysed by 3-isopropylmalate/(R)-2-methylmalate dehydratase large subunit: leuC; 3-isopropylmalate/(R)-2-methylmalate dehydratase small subunit: leuD.
Step 3: (2R,3S)-3-Isopropylmalate => 4-Methyl-2-oxopentanoate. (2R,3S)-3-Isopropylmalate + NAD+ <=> (2S)-2-Isopropyl-3-oxosuccinate + NADH + H+ (R04426, EC 1.1.1.85). Catalysed by 3-isopropylmalate dehydrogenase: leuB (QEV83_14030). Then: 4-Methyl-2-oxopentanoate + CO2 <=> (2S)-2-Isopropyl-3-oxosuccinate (R01652). Non-enzymatic.

## Reaction sequence 9
Step 1: D-Glucose 1-phosphate <=> dTDP-glucose. dTTP + D-Glucose 1-phosphate <=> Diphosphate + dTDP-glucose (R02328, EC 2.7.7.24). Catalysed by glucose-1-phosphate thymidylyltransferase: rfbA (QEV83_07345).
Step 2: dTDP-glucose <=> dTDP-4-oxo-6-deoxy-D-glucose. dTDP-glucose <=> dTDP-4-oxo-6-deoxy-D-glucose + H2O (R06513, EC 4.2.1.46). Catalysed by dTDP-glucose 4,6-dehydratase: rfbB (QEV83_07355).
Step 3: dTDP-4-oxo-6-deoxy-D-glucose <=> dTDP-4-dehydro-beta-L-rhamnose (R06514, EC 5.1.3.13). Catalysed by dTDP-4-dehydrorhamnose 3,5-epimerase: rfbC (QEV83_07360).
Step 4: dTDP-4-dehydro-beta-L-rhamnose <=> dTDP-L-rhamnose. dTDP-L-rhamnose + NADP+ <=> dTDP-4-dehydro-beta-L-rhamnose + NADPH + H+ (R02777, EC 1.1.1.133). Catalysed by dTDP-4-dehydrorhamnose reductase: rfbD (QEV83_07350).

## Reaction sequence 10
Step 1: L-Serine <=> O-Acetyl-L-serine. L-Serine + Acetyl-CoA <=> O-Acetyl-L-serine + CoA (R00586, EC 2.3.1.30). Catalysed by serine O-acetyltransferase: QEV83_02025, cysE (QEV83_10705), cysE (QEV83_19080).
Step 2: O-Acetyl-L-serine + Hydrogen sulfide <=> L-Cysteine. O-Acetyl-L-serine + Hydrogen sulfide <=> L-Cysteine + Acetate (R00897, EC 2.5.1.47). Catalysed by cysteine synthase: cysK (QEV83_07465), QEV83_13095.

## Reaction sequence 11 (genes listed for only part of it)
Step 1: GTP <=> 2,5-Diamino-6-(5-phospho-D-ribosylamino)pyrimidin-4(3H)-one. GTP + 4 H2O <=> Formate + 2,5-Diamino-6-(5-phospho-D-ribosylamino)pyrimidin-4(3H)-one + 2 Orthophosphate (R00425, EC 3.5.4.25). Catalysed by 3,4-dihydroxy 2-butanone 4-phosphate synthase / GTP cyclohydrolase II: ribB (QEV83_14660).
Step 2: 2,5-Diamino-6-(5-phospho-D-ribosylamino)pyrimidin-4(3H)-one <=> 5-Amino-6-(5'-phosphoribosylamino)uracil. 2,5-Diamino-6-(5-phospho-D-ribosylamino)pyrimidin-4(3H)-one + H2O <=> 5-Amino-6-(5'-phosphoribosylamino)uracil + Ammonia (R03459, EC 3.5.4.26). Catalysed by diaminohydroxyphosphoribosylaminopyrimidine deaminase / 5-amino-6-(5-phosphoribosylamino)uracil reductase: ribD (QEV83_00080).
Step 3: 5-Amino-6-(5'-phosphoribosylamino)uracil <=> 5-Amino-6-(5'-phospho-D-ribitylamino)uracil. 5-Amino-6-(5'-phospho-D-ribitylamino)uracil + NADP+ <=> 5-Amino-6-(5'-phosphoribosylamino)uracil + NADPH + H+ (R03458, EC 1.1.1.193). Catalysed by diaminohydroxyphosphoribosylaminopyrimidine deaminase / 5-amino-6-(5-phosphoribosylamino)uracil reductase: ribD.
Step 4: 5-Amino-6-(5'-phospho-D-ribitylamino)uracil <=> 5-Amino-6-(1-D-ribitylamino)uracil. Reaction R07280. No gene is listed for this step.
Step 5: New starting compound: D-Ribulose 5-phosphate <=> L-3,4-Dihydroxybutan-2-one 4-phosphate. D-Ribulose 5-phosphate <=> L-3,4-Dihydroxybutan-2-one 4-phosphate + Formate (R07281, EC 4.1.99.12). Catalysed by 3,4-dihydroxy 2-butanone 4-phosphate synthase / GTP cyclohydrolase II: ribB.
Step 6: 5-Amino-6-(1-D-ribitylamino)uracil + L-3,4-Dihydroxybutan-2-one 4-phosphate <=> 6,7-Dimethyl-8-(D-ribityl)lumazine. 5-Amino-6-(1-D-ribitylamino)uracil + L-3,4-Dihydroxybutan-2-one 4-phosphate <=> 6,7-Dimethyl-8-(D-ribityl)lumazine + 2 H2O + Orthophosphate (R04457, EC 2.5.1.78). Catalysed by 6,7-dimethyl-8-ribityllumazine synthase: ribH (QEV83_18805).
Step 7: 6,7-Dimethyl-8-(D-ribityl)lumazine <=> Riboflavin. 2 6,7-Dimethyl-8-(D-ribityl)lumazine <=> Riboflavin + 5-Amino-6-(1-D-ribitylamino)uracil (R00066, EC 2.5.1.9). Catalysed by riboflavin synthase: QEV83_00085.
Step 8: Riboflavin <=> FMN. ATP + Riboflavin <=> ADP + FMN (R00549, EC 2.7.1.26). Catalysed by riboflavin kinase / FMN adenylyltransferase: QEV83_08340.
Step 9: FMN <=> FAD. ATP + FMN <=> Diphosphate + FAD (R00161, EC 2.7.7.2). Catalysed by riboflavin kinase / FMN adenylyltransferase: QEV83_08340.

## Reaction sequence 12 (genes listed for only part of it)
Step 1: L-Glutamate <=> L-Glutamyl-tRNA(Glu). tRNA(Glu) + L-Glutamate + ATP <=> L-Glutamyl-tRNA(Glu) + Diphosphate + AMP (R05578, EC 6.1.1.17). Catalysed by glutamyl-tRNA synthetase: gltX (QEV83_12000), QEV83_18595.
Step 2: L-Glutamyl-tRNA(Glu) <=> (S)-4-Amino-5-oxopentanoate. Reaction R04109. No gene is listed for this step.
Step 3: (S)-4-Amino-5-oxopentanoate <=> 5-Aminolevulinate. 5-Aminolevulinate <=> (S)-4-Amino-5-oxopentanoate (R02272, EC 5.4.3.8). Catalysed by glutamate-1-semialdehyde 2,1-aminomutase: QEV83_00290.
Step 4: 5-Aminolevulinate <=> Porphobilinogen. 2 5-Aminolevulinate <=> Porphobilinogen + 2 H2O (R00036, EC 4.2.1.24). Catalysed by porphobilinogen synthase: hemB (QEV83_06735).
Step 5: Porphobilinogen <=> Hydroxymethylbilane. 4 Porphobilinogen + H2O <=> Hydroxymethylbilane + 4 Ammonia (R00084, EC 2.5.1.61). Catalysed by hydroxymethylbilane synthase: hemC (QEV83_01865).
Step 6: Hydroxymethylbilane <=> Uroporphyrinogen III. Hydroxymethylbilane <=> Uroporphyrinogen III + H2O (R03165, EC 4.2.1.75). Catalysed by uroporphyrinogen-III synthase: QEV83_08975, QEV83_09700.
Step 7: Uroporphyrinogen III <=> Coproporphyrinogen III. Uroporphyrinogen III <=> Coproporphyrinogen III + 4 CO2 (R03197, EC 4.1.1.37). Catalysed by uroporphyrinogen decarboxylase: hemE (QEV83_12155).
Step 8: Coproporphyrinogen III <=> Protoporphyrinogen IX. Coproporphyrinogen III + Oxygen <=> Protoporphyrinogen IX + 2 CO2 + 2 H2O (R03220, EC 1.3.3.3). Catalysed by coproporphyrinogen III oxidase: hemF (QEV83_07580).
Step 9: Protoporphyrinogen IX => Protoporphyrin. Protoporphyrinogen IX + 3 Acceptor <=> Protoporphyrin + 3 Reduced acceptor (R12605, EC 1.3.99.-). Catalysed by protoporphyrinogen IX oxidase: hemJ (QEV83_12150).
Step 10: Protoporphyrin <=> Heme. Protoporphyrin + Fe2+ <=> Heme + 2 H+ (R00310, EC 4.98.1.1). Catalysed by protoporphyrin/coproporphyrin ferrochelatase: hemH (QEV83_19005).

## Reaction sequence 13 (genes listed for only part of it)
Step 1: D-Glyceraldehyde 3-phosphate + Pyruvate <=> 1-Deoxy-D-xylulose 5-phosphate. Pyruvate + D-Glyceraldehyde 3-phosphate <=> 1-Deoxy-D-xylulose 5-phosphate + CO2 (R05636, EC 2.2.1.7). Catalysed by 1-deoxy-D-xylulose-5-phosphate synthase: dxs (QEV83_04780).
Step 2: 1-Deoxy-D-xylulose 5-phosphate <=> 2-C-Methyl-D-erythritol 4-phosphate. 2-C-Methyl-D-erythritol 4-phosphate + NADP+ <=> 1-Deoxy-D-xylulose 5-phosphate + NADPH + H+ (R05688, EC 1.1.1.267). Catalysed by 1-deoxy-D-xylulose-5-phosphate reductoisomerase: dxr (QEV83_03410).
Step 3: 2-C-Methyl-D-erythritol 4-phosphate <=> 4-(Cytidine 5'-diphospho)-2-C-methyl-D-erythritol. 2-C-Methyl-D-erythritol 4-phosphate + CTP <=> 4-(Cytidine 5'-diphospho)-2-C-methyl-D-erythritol + Diphosphate (R05633, EC 2.7.7.60). Catalysed by 2-C-methyl-D-erythritol 4-phosphate cytidylyltransferase / 2-C-methyl-D-erythritol 2,4-cyclodiphosphate synthase: QEV83_19165.
Step 4: 4-(Cytidine 5'-diphospho)-2-C-methyl-D-erythritol <=> 2-Phospho-4-(cytidine 5'-diphospho)-2-C-methyl-D-erythritol. 4-(Cytidine 5'-diphospho)-2-C-methyl-D-erythritol + ATP <=> 2-Phospho-4-(cytidine 5'-diphospho)-2-C-methyl-D-erythritol + ADP (R05634, EC 2.7.1.148). Catalysed by 4-diphosphocytidyl-2-C-methyl-D-erythritol kinase: QEV83_05915.
Step 5: 2-Phospho-4-(cytidine 5'-diphospho)-2-C-methyl-D-erythritol <=> 2-C-Methyl-D-erythritol 2,4-cyclodiphosphate. 2-Phospho-4-(cytidine 5'-diphospho)-2-C-methyl-D-erythritol <=> 2-C-Methyl-D-erythritol 2,4-cyclodiphosphate + CMP (R05637, EC 4.6.1.12). Catalysed by 2-C-methyl-D-erythritol 4-phosphate cytidylyltransferase / 2-C-methyl-D-erythritol 2,4-cyclodiphosphate synthase: QEV83_19165.
Step 6: 2-C-Methyl-D-erythritol 2,4-cyclodiphosphate <=> 1-Hydroxy-2-methyl-2-butenyl 4-diphosphate. 2-C-Methyl-D-erythritol 2,4-cyclodiphosphate + 2 Reduced ferredoxin <=> 1-Hydroxy-2-methyl-2-butenyl 4-diphosphate + H2O + 2 Oxidized ferredoxin (R08689, EC 1.17.7.1). Catalysed by (E)-4-hydroxy-3-methylbut-2-enyl-diphosphate synthase: ispG (QEV83_05430). Alternatively: 1-Hydroxy-2-methyl-2-butenyl 4-diphosphate + H2O + Oxidized flavodoxin <=> 2-C-Methyl-D-erythritol 2,4-cyclodiphosphate + Reduced flavodoxin (R10859, EC 1.17.7.3). Catalysed by (E)-4-hydroxy-3-methylbut-2-enyl-diphosphate synthase: ispG.
Step 7: 1-Hydroxy-2-methyl-2-butenyl 4-diphosphate <=> Isopentenyl diphosphate. 1-Hydroxy-2-methyl-2-butenyl 4-diphosphate + 2 Reduced ferredoxin + 2 H+ <=> Isopentenyl diphosphate + 2 Oxidized ferredoxin + H2O (R05884, EC 1.17.7.4). Catalysed by 4-hydroxy-3-methylbut-2-en-1-yl diphosphate reductase: ispH (QEV83_07950), ispH (QEV83_18540).
Step 8: Isopentenyl diphosphate <=> Dimethylallyl diphosphate. Reaction R01123. No gene is listed for this step.

## Reaction sequence 14 (genes listed for only part of it)
Step 1: L-Aspartate <=> 4-Phospho-L-aspartate. Reaction R00480 (QEV83_02365), as in step 1 of reaction sequence 6.
Step 2: 4-Phospho-L-aspartate <=> L-Aspartate 4-semialdehyde. Reaction R02291 (QEV83_11660), as in step 2 of reaction sequence 6.
Step 3: L-Aspartate 4-semialdehyde <=> (2S,4S)-4-Hydroxy-2,3,4,5-tetrahydrodipicolinate. L-Aspartate 4-semialdehyde + Pyruvate <=> (2S,4S)-4-Hydroxy-2,3,4,5-tetrahydrodipicolinate + H2O (R10147, EC 4.3.3.7). Catalysed by 4-hydroxy-tetrahydrodipicolinate synthase: dapA (QEV83_14635).
Step 4: (2S,4S)-4-Hydroxy-2,3,4,5-tetrahydrodipicolinate <=> 2,3,4,5-Tetrahydrodipicolinate. 2,3,4,5-Tetrahydrodipicolinate + NAD+ + H2O <=> (2S,4S)-4-Hydroxy-2,3,4,5-tetrahydrodipicolinate + NADH + H+ (R04198, EC 1.17.1.8). Catalysed by 4-hydroxy-tetrahydrodipicolinate reductase: dapB (QEV83_00020). Alternatively: 2,3,4,5-Tetrahydrodipicolinate + NADP+ + H2O <=> (2S,4S)-4-Hydroxy-2,3,4,5-tetrahydrodipicolinate + NADPH + H+ (R04199, EC 1.17.1.8). Catalysed by 4-hydroxy-tetrahydrodipicolinate reductase: dapB.
Step 5: 2,3,4,5-Tetrahydrodipicolinate <=> LL-2,6-Diaminoheptanedioate. Reaction R07613. No gene is listed for this step.
Step 6: LL-2,6-Diaminoheptanedioate <=> meso-2,6-Diaminoheptanedioate (R02735, EC 5.1.1.7). Catalysed by diaminopimelate epimerase: dapF (QEV83_13380).
Step 7: meso-2,6-Diaminoheptanedioate <=> L-Lysine. meso-2,6-Diaminoheptanedioate <=> L-Lysine + CO2 (R00451, EC 4.1.1.20). Catalysed by diaminopimelate decarboxylase: lysA (QEV83_13655).

## Reaction sequence 15 (genes listed for only part of it)
Step 1: L-Glutamyl-tRNA(Glu) <=> (S)-4-Amino-5-oxopentanoate. Reaction R04109. No gene is listed for this step.
Step 2: (S)-4-Amino-5-oxopentanoate <=> 5-Aminolevulinate. Reaction R02272 (QEV83_00290), as in step 3 of reaction sequence 12.
Step 3: 5-Aminolevulinate <=> Porphobilinogen. Reaction R00036 (hemB), as in step 4 of reaction sequence 12.
Step 4: Porphobilinogen <=> Hydroxymethylbilane. Reaction R00084 (hemC), as in step 5 of reaction sequence 12.
Step 5: Hydroxymethylbilane <=> Uroporphyrinogen III. Reaction R03165 (QEV83_08975, QEV83_09700), as in step 6 of reaction sequence 12.
Step 6: Uroporphyrinogen III <=> Precorrin 2. 2 S-Adenosyl-L-methionine + Uroporphyrinogen III <=> 2 S-Adenosyl-L-homocysteine + Precorrin 2 (R03194, EC 2.1.1.107). Catalysed by uroporphyrin-III C-methyltransferase / precorrin-2 dehydrogenase / sirohydrochlorin ferrochelatase: cysG (QEV83_17785).
Step 7: Precorrin 2 <=> Sirohydrochlorin. Precorrin 2 + NAD+ <=> Sirohydrochlorin + NADH + H+ (R03947, EC 1.3.1.76). Catalysed by uroporphyrin-III C-methyltransferase / precorrin-2 dehydrogenase / sirohydrochlorin ferrochelatase: cysG.
Step 8: Sirohydrochlorin <=> Siroheme. Siroheme + 2 H+ <=> Fe2+ + Sirohydrochlorin (R02864, EC 4.99.1.4). Catalysed by uroporphyrin-III C-methyltransferase / precorrin-2 dehydrogenase / sirohydrochlorin ferrochelatase: cysG.

## Reaction sequence 16 (genes listed for only part of it)
Step 1: Chorismate <=> 4-Hydroxybenzoate. Reaction R01302. No gene is listed for this step.
Step 2: 4-Hydroxybenzoate + all-trans-Polyprenyl diphosphate <=> 4-Hydroxy-3-polyprenylbenzoate. all-trans-Polyprenyl diphosphate + 4-Hydroxybenzoate <=> 4-Hydroxy-3-polyprenylbenzoate + Diphosphate (R05000, EC 2.5.1.39). Catalysed by 4-hydroxybenzoate polyprenyltransferase: ubiA (QEV83_19320).
Step 3: 4-Hydroxy-3-polyprenylbenzoate <=> 2-Polyprenylphenol. Reaction R04985. No gene is listed for this step.
Step 4: 2-Polyprenylphenol <=> 2-Polyprenyl-6-hydroxyphenol. Reaction R08768. No gene is listed for this step.
Step 5: 2-Polyprenyl-6-hydroxyphenol <=> 2-Polyprenyl-6-methoxyphenol. 2-Polyprenyl-6-hydroxyphenol + S-Adenosyl-L-methionine <=> 2-Polyprenyl-6-methoxyphenol + S-Adenosyl-L-homocysteine (R08769, EC 2.1.1.222). Catalysed by 2-polyprenyl-6-hydroxyphenyl methylase / 3-demethylubiquinone-9 3-methyltransferase: ubiG (QEV83_02370).
Step 6: 2-Polyprenyl-6-methoxyphenol <=> 2-Methoxy-6-all-trans-polyprenyl-1,4-benzoquinol. 2-Polyprenyl-6-methoxyphenol + Oxygen <=> 2-Methoxy-6-all-trans-polyprenyl-1,4-benzoquinol + H2O (R12658, EC 1.14.13.-). Catalysed by 2-octaprenyl-6-methoxyphenol hydroxylase: QEV83_02400.
Step 7: 2-Methoxy-6-all-trans-polyprenyl-1,4-benzoquinol <=> 5-Methoxy-2-methyl-3-(all-trans-polyprenyl)benzene-1,4-diol. S-Adenosyl-L-methionine + 2-Methoxy-6-all-trans-polyprenyl-1,4-benzoquinol <=> S-Adenosyl-L-homocysteine + 5-Methoxy-2-methyl-3-(all-trans-polyprenyl)benzene-1,4-diol (R09737, EC 2.1.1.201). Catalysed by demethylmenaquinone methyltransferase / 2-methoxy-6-polyprenyl-1,4-benzoquinol methylase: ubiE (QEV83_16790).
Step 8: 5-Methoxy-2-methyl-3-(all-trans-polyprenyl)benzene-1,4-diol <=> 3-Demethylubiquinol. Reaction R12067. No gene is listed for this step.
Step 9: 3-Demethylubiquinol <=> Ubiquinol. S-Adenosyl-L-methionine + 3-Demethylubiquinol <=> S-Adenosyl-L-homocysteine + Ubiquinol (R12657, EC 2.1.1.64). Catalysed by 2-polyprenyl-6-hydroxyphenyl methylase / 3-demethylubiquinone-9 3-methyltransferase: ubiG.

## Reaction sequence 17 (genes listed for only part of it)
Step 1: L-Valine <=> 3-Methyl-2-oxobutanoic acid. Reaction R01214 (QEV83_10225, QEV83_11715), as in step 5 of reaction sequence 1.
Step 2: 3-Methyl-2-oxobutanoic acid <=> 2-Dehydropantoate. 5,10-Methylenetetrahydrofolate + 3-Methyl-2-oxobutanoic acid + H2O <=> Tetrahydrofolate + 2-Dehydropantoate (R01226, EC 2.1.2.11). Catalysed by 3-methyl-2-oxobutanoate hydroxymethyltransferase: panB (QEV83_00660).
Step 3: 2-Dehydropantoate <=> (R)-Pantoate. Reaction R02472. No gene is listed for this step.
Step 4: New starting compound: L-Aspartate <=> beta-Alanine. L-Aspartate <=> beta-Alanine + CO2 (R00489, EC 4.1.1.11). Catalysed by aspartate 1-decarboxylase: QEV83_17400.
Step 5: (R)-Pantoate + beta-Alanine <=> Pantothenate. ATP + (R)-Pantoate + beta-Alanine <=> AMP + Diphosphate + Pantothenate (R02473, EC 6.3.2.1). Catalysed by pantoate--beta-alanine ligase: panC (QEV83_15755).

## Reaction sequence 18 (genes listed for only part of it)
Step 1: D-Glucose 1-phosphate <=> ADP-glucose. ATP + D-Glucose 1-phosphate <=> Diphosphate + ADP-glucose (R00948, EC 2.7.7.27). Catalysed by glucose-1-phosphate adenylyltransferase: glgC (QEV83_07295).
Step 2: ADP-glucose <=> Amylose. ADP-glucose + Amylose <=> ADP + Amylose (R02421, EC 2.4.1.21). Catalysed by starch synthase: glgA (QEV83_07290).
Step 3: Amylose <=> Starch (R02110, EC 2.4.1.18). Catalysed by 1,4-alpha-glucan branching enzyme: glgB (QEV83_07300).
Step 4: Starch <=> Maltodextrin. Reaction R11261. No gene is listed for this step.
Step 5: Maltodextrin <=> 1-alpha-D-[(1->4)-alpha-D-Glucosyl](n-1)-alpha-D-glucopyranoside. Reaction R01824. No gene is listed for this step.
Step 6: 1-alpha-D-[(1->4)-alpha-D-Glucosyl](n-1)-alpha-D-glucopyranoside <=> alpha,alpha-Trehalose. Reaction R11256. No gene is listed for this step.

## Reaction sequence 19 (genes listed for only part of it)
Step 1: Dimethylallyl diphosphate + Isopentenyl diphosphate <=> Geranyl diphosphate. Dimethylallyl diphosphate + Isopentenyl diphosphate <=> Diphosphate + Geranyl diphosphate (R01658, EC 2.5.1.1). Catalysed by farnesyl diphosphate synthase: QEV83_14050.
Step 2: Geranyl diphosphate + Isopentenyl diphosphate <=> trans,trans-Farnesyl diphosphate. Geranyl diphosphate + Isopentenyl diphosphate <=> Diphosphate + trans,trans-Farnesyl diphosphate (R02003, EC 2.5.1.10). Catalysed by farnesyl diphosphate synthase: QEV83_14050.
Step 3: trans,trans-Farnesyl diphosphate + Isopentenyl diphosphate <=> Geranylgeranyl diphosphate. Reaction R02061. No gene is listed for this step.

## Further reactions
Geranylgeranyl diphosphate <=> Prephytoene diphosphate. 2 Geranylgeranyl diphosphate <=> Diphosphate + Prephytoene diphosphate (R02065, EC 2.5.1.32). Catalysed by 15-cis-phytoene synthase: QEV83_18455.
Prephytoene diphosphate <=> 15-cis-Phytoene. Prephytoene diphosphate <=> Diphosphate + 15-cis-Phytoene (R04218, EC 2.5.1.32). Catalysed by 15-cis-phytoene synthase: QEV83_18455.
Acetyl-CoA <=> Acetoacetyl-CoA. 2 Acetyl-CoA <=> CoA + Acetoacetyl-CoA (R00238, EC 2.3.1.9). Catalysed by acetyl-CoA C-acetyltransferase: QEV83_07640, QEV83_14750, QEV83_17270.
2-Phosphoglycolate <=> Glycolate. 2-Phosphoglycolate + H2O <=> Glycolate + Orthophosphate (R01334, EC 3.1.3.18). Catalysed by phosphoglycolate phosphatase: QEV83_13990.
Glycolate + Oxygen <=> Glyoxylate + Hydrogen peroxide (R00475, EC 1.1.3.15). Catalysed by glycolate dehydrogenase FAD-linked subunit: QEV83_07115; glycolate dehydrogenase FAD-binding subunit: glcE (QEV83_12190); glycolate dehydrogenase iron-sulfur subunit: glcF (QEV83_12185).
Hydrogen peroxide <=> Oxygen. 2 Hydrogen peroxide <=> Oxygen + 2 H2O (R00009, EC 1.11.1.6). Catalysed by catalase: QEV83_02995, QEV83_06375.
Glyoxylate + L-Glutamate <=> 2-Oxoglutarate + Glycine. Glycine + 2-Oxoglutarate <=> Glyoxylate + L-Glutamate (R00372, EC 2.6.1.44). Catalysed by alanine-glyoxylate transaminase / serine-glyoxylate transaminase / serine-pyruvate transaminase: QEV83_04565.
Glycine <=> L-Serine. 5,10-Methylenetetrahydrofolate + Glycine + H2O <=> Tetrahydrofolate + L-Serine (R00945, EC 2.1.2.1). Catalysed by glycine hydroxymethyltransferase: glyA (QEV83_00070).
L-Serine + Glyoxylate <=> Hydroxypyruvate + Glycine (R00588, EC 2.6.1.45). Catalysed by alanine-glyoxylate transaminase / serine-glyoxylate transaminase / serine-pyruvate transaminase: QEV83_04565.
Hydroxypyruvate <=> D-Glycerate. D-Glycerate + NAD+ <=> Hydroxypyruvate + NADH + H+ (R01388, EC 1.1.1.26, 1.1.1.29). Catalysed by glyoxylate reductase: QEV83_10020; glycerate dehydrogenase: QEV83_04570.
Glycine <=> Ammonia. Glycine + Tetrahydrofolate + NAD+ <=> 5,10-Methylenetetrahydrofolate + Ammonia + CO2 + NADH + H+ (R01221, EC 1.4.1.27). Catalysed by glycine cleavage system P protein (glycine dehydrogenase) subunit 1: gcvPA (QEV83_00750); glycine cleavage system P protein (glycine dehydrogenase) subunit 2: gcvPB (QEV83_00755); dihydrolipoyl dehydrogenase: lpdA (QEV83_02320), lpdA (QEV83_10080); glycine cleavage system T protein (aminomethyltransferase): gcvT (QEV83_00740); glycine cleavage system H protein: gcvH (QEV83_00745).
Demethylmenaquinol <=> Menaquinol. Demethylmenaquinol + S-Adenosyl-L-methionine <=> Menaquinol + S-Adenosyl-L-homocysteine (R09736, EC 2.1.1.163). Catalysed by demethylmenaquinone methyltransferase / 2-methoxy-6-polyprenyl-1,4-benzoquinol methylase: ubiE.
D-Fructose 6-phosphate <=> D-Mannose 6-phosphate. D-Mannose 6-phosphate <=> D-Fructose 6-phosphate (R00772, EC 5.3.1.8). Catalysed by mannose-6-phosphate isomerase: QEV83_06645; mannose-1-phosphate guanylyltransferase / mannose-6-phosphate isomerase: QEV83_12575.
D-Mannose 6-phosphate <=> D-Mannose 1-phosphate (R01818, EC 5.4.2.8). Catalysed by phosphomannomutase / phosphoglucomutase: QEV83_07545.
D-Mannose 1-phosphate <=> GDP-mannose. GTP + D-Mannose 1-phosphate <=> Diphosphate + GDP-mannose (R00885, EC 2.7.7.13). Catalysed by mannose-1-phosphate guanylyltransferase / mannose-6-phosphate isomerase: QEV83_12575.
GDP-mannose <=> GDP-L-galactose (R00889, EC 5.1.3.18). Catalysed by GDP-D-mannose 3', 5'-epimerase: QEV83_15745.
Glycine <=> 5-Aminolevulinate. Succinyl-CoA + Glycine <=> 5-Aminolevulinate + CoA + CO2 (R00830, EC 2.3.1.37). Catalysed by 5-aminolevulinate synthase: hemA (QEV83_07920).
Anthraniloyl-CoA <=> 2-Methylquinolin-4-ol. Anthraniloyl-CoA + 2 Malonyl-CoA <=> 2-Methylquinolin-4-ol + 3 CO2 + 3 CoA (R12049, EC 2.3.1.-). Catalysed by acyl carrier protein: QEV83_00600, QEV83_12990, QEV83_14235.
Indoleglycerol phosphate <=> Indole. Indoleglycerol phosphate <=> Indole + D-Glyceraldehyde 3-phosphate (R02340, EC 4.2.1.20). Catalysed by tryptophan synthase alpha chain: trpA; tryptophan synthase beta chain: trpB.
L-Methionine <=> S-Adenosyl-L-methionine. Orthophosphate + Diphosphate + S-Adenosyl-L-methionine <=> ATP + L-Methionine + H2O (R00177, EC 2.5.1.6). Catalysed by S-adenosylmethionine synthetase: metK (QEV83_18720).
L-4-Hydroxyphenylglycine + L-Arginine + L-Serine <=> Nocardicin G. 5 ATP + 3 L-4-Hydroxyphenylglycine + L-Arginine + L-Serine + H2O <=> 5 AMP + 5 Diphosphate + Nocardicin G + L-4-Hydroxyphenylglycyl-L-arginine (R10880). Catalysed by MbtH protein: QEV83_05485.
Prephenate <=> Phenylpyruvate. Prephenate <=> Phenylpyruvate + H2O + CO2 (R01373, EC 4.2.1.51). Catalysed by prephenate dehydratase: QEV83_09595.
Phenylpyruvate <=> L-Phenylalanine. L-Phenylalanine + 2-Oxoglutarate <=> Phenylpyruvate + L-Glutamate (R00694, EC 2.6.1.1, 2.6.1.9). Catalysed by aspartate aminotransferase: QEV83_05580; histidinol-phosphate aminotransferase: QEV83_06255.
L-Arogenate <=> L-Tyrosine. L-Arogenate + NAD+ <=> L-Tyrosine + CO2 + NADH + H+ (R00732, EC 1.3.1.43). Catalysed by cyclohexadieny/prephenate dehydrogenase: QEV83_06260.
L-Arogenate <=> L-Phenylalanine. L-Arogenate <=> L-Phenylalanine + H2O + CO2 (R00691, EC 4.2.1.51). Catalysed by prephenate dehydratase: QEV83_09595.
L-Glutamate + L-Cysteine => gamma-L-Glutamyl-L-cysteine. ATP + L-Glutamate + L-Cysteine <=> ADP + Orthophosphate + gamma-L-Glutamyl-L-cysteine (R00894, EC 6.3.2.2). Catalysed by glutamate---cysteine ligase: QEV83_19295.
trans,trans-Farnesyl diphosphate <=> di-trans,poly-cis-Undecaprenyl diphosphate. trans,trans-Farnesyl diphosphate + 8 Isopentenyl diphosphate <=> di-trans,poly-cis-Undecaprenyl diphosphate + 8 Diphosphate (R06447, EC 2.5.1.31). Catalysed by undecaprenyl diphosphate synthase: QEV83_03400.

Name of this pathway: Biosynthesis of secondary metabolites - Methylocapsa sp. D3K7
KEGG pathway medk01110
Class: Pathway map
